One subsystem of B_longum_NCC2705 (cumbof/muODE), a genome-scale metabolic model of an organism or community that the file does not name: 59 reactions and 5 genes.

1. 2,5-dioxopentanoate:NADP+ 5-oxidoreductase, EC 1.2.1.3
   H2O + NADP + 2,5-Dioxopentanoate <-> 2 H+ + NADPH + 2-Oxoglutarate  (cytosol)
   Genes: NC_004307_2_1599
   KEGG R00264; MetaNetX MNXR106443

2. Acetaldehyde:NAD+ oxidoreductase, EC 1.2.1.3
   H2O + NAD + Acetaldehyde -> 2 H+ + NADH + Acetate  (cytosol)
   Genes: NC_004307_2_1599
   KEGG R00710; MetaNetX MNXR95749

3. 3-aminopropanal:NAD+ oxidoreductase, EC 1.2.1.3
   2 H+ + NADH + beta-Alanine <-> H2O + NAD + 3-Aminopropanal  (cytosol)
   Genes: NC_004307_2_1599
   KEGG R00904; MetaNetX MNXR95748

4. Butanoate:CoA ligase (AMP-forming), EC 6.2.1.2, 6.2.1.3
   ATP + CoA + Butyrate -> H+ + AMP + PPi + Butyryl-CoA  (cytosol)
   Genes: NC_004307_2_1766 or NC_004307_2_361 or NC_004307_2_545 or NC_004307_2_988
   KEGG R01176; MetaNetX MNXR106852

5. Palmitate:CoA ligase (AMP-forming), EC 6.2.1.2, 6.2.1.3
   ATP + CoA + Palmitate -> H+ + AMP + PPi + Palmitoyl-CoA  (cytosol)
   Genes: NC_004307_2_1766 or NC_004307_2_361 or NC_004307_2_545 or NC_004307_2_988
   KEGG R01280; MetaNetX MNXR99153

6. D-Glyceraldehyde:NAD+ oxidoreductase, EC 1.2.1.3
   H2O + NAD + D-Glyceraldehyde -> 2 H+ + NADH + Glycerate  (cytosol)
   Genes: NC_004307_2_1599
   KEGG R01752; MetaNetX MNXR100310

7. 4-Aminobutyraldehyde:NAD+ oxidoreductase, EC 1.2.1.3
   H2O + NADP + 4-Aminobutanal -> 2 H+ + NADPH + GABA  (cytosol)
   Genes: NC_004307_2_1599
   KEGG R01986; MetaNetX MNXR94991

8. 4-aminobutanal:NAD+ 1-oxidoreductase, EC 1.2.1.3
   H2O + NAD + 4-Aminobutanal -> 2 H+ + NADH + GABA  (cytosol)
   Genes: NC_004307_2_1599
   KEGG R02549; MetaNetX MNXR95191

9. Indole-3-acetaldehyde:NAD+ oxidoreductase, EC 1.2.1.3
   H2O + NAD + Indoleacetaldehyde <-> 2 H+ + NADH + Indoleacetate  (cytosol)
   Genes: NC_004307_2_1599
   KEGG R02678; MetaNetX MNXR95744

10. 2-Propyn-1-al:NAD+ oxidoreductase, EC 1.2.1.3
   H2O + NAD + 2-Propyn-1-al <-> 2 H+ + NADH + Propynoate  (cytosol)
   Genes: NC_004307_2_1599
   KEGG R02940; MetaNetX MNXR107839

11. D-Glucuronolactone:NAD+ oxidoreductase, EC 1.2.1.3
   2 H2O + NAD + Glucurone -> 3 H+ + NADH + D-Glucarate  (cytosol)
   Genes: NC_004307_2_1599
   KEGG R02957; MetaNetX MNXR95753

12. 4-Trimethylammoniobutanal:NAD+ 1-oxidoreductase, EC 1.2.1.3
   H2O + NAD + 4-Trimethylammoniobutanal <-> 2 H+ + NADH + gamma-butyrobetaine  (cytosol)
   Genes: NC_004307_2_1599
   KEGG R03283; MetaNetX MNXR108074

13. 3,4-Dihydroxyphenylacetaldehyde:NAD+ oxidoreductase, EC 1.2.1.3
   H2O + NAD + Protocatechuatealdehyde <-> 2 H+ + NADH + Homoprotocatechuate  (cytosol)
   Genes: NC_004307_2_1599
   KEGG R03300; MetaNetX MNXR94831

14. (S)-Methylmalonate semialdehyde:NAD+ oxidoreductase, EC 1.2.1.3
   H2O + NAD + 3-Oxo-2-methylpropanoate <-> 2 H+ + NADH + Methylmalonate  (cytosol)
   Genes: NC_004307_2_1599

15. Imidazole acetaldehyde:NAD+ oxidoreductase, EC 1.2.1.3
   H2O + NAD + Imidazole acetaldehyde <-> 2 H+ + NADH + 4-Imidazoleacetate  (cytosol)
   Genes: NC_004307_2_1599
   KEGG R04065; MetaNetX MNXR95745

16. 3alpha,7alpha-Dihydroxy-5beta-cholestan-26-al:NAD+ oxidoreductase, EC 1.2.1.3
   H2O + NAD + 3alpha,7alpha-Dihydroxy-5beta-cholestan-26-al <-> 2 H+ + NADH + 3alpha,7alpha-Dihydroxy-5beta-cholestanate  (cytosol)
   Genes: NC_004307_2_1599
   KEGG R04506; MetaNetX MNXR108934

17. 3,4-Dihydroxymandelaldehyde:NAD+ oxidoreductase, EC 1.2.1.3
   H2O + NAD + 3,4-Dihydroxymandelaldehyde <-> 2 H+ + NADH + Dihydroxymandelic acid  (cytosol)
   Genes: NC_004307_2_1599
   KEGG R04882; MetaNetX MNXR109188

18. 3-Methoxy-4-hydroxyphenylglycolaldehyde:NAD+ oxidoreductase, EC 1.2.1.3
   H2O + NAD + 3-Methoxy-4-hydroxyphenylglycolaldehyde <-> 2 H+ + NADH + Vanillylmandelic acid  (cytosol)
   Genes: NC_004307_2_1599
   KEGG R04891; MetaNetX MNXR109196

19. 5-Hydroxyindoleacetaldehyde:NAD+ oxidoreductase, EC 1.2.1.3
   H2O + NAD + 5-Hydroxyindoleacetaldehyde <-> 2 H+ + NADH + 5-Hydroxyindoleacetate  (cytosol)
   Genes: NC_004307_2_1599
   KEGG R04903; MetaNetX MNXR109205

20. N4-Acetylaminobutanal:NAD+ oxidoreductase, EC 1.2.1.3
   H2O + NAD + N4-Acetylaminobutanal <-> 2 H+ + NADH + 4-Acetamidobutanoate  (cytosol)
   Genes: NC_004307_2_1599
   KEGG R05050; MetaNetX MNXR101805

21. Chloroacetaldehyde:NAD+ oxidoreductase, EC 1.2.1.3
   H2O + NAD + 2-Chloroethanal <-> 2 H+ + NADH + Chloroacetic acid  (cytosol)
   Genes: NC_004307_2_1599
   KEGG R05286; MetaNetX MNXR109457

22. Aldehyde:NAD+ oxidoreductase, EC 1.2.1.3
   H2O + NAD + Perillaldehyde <-> 2 H+ + NADH + Perillic acid  (cytosol)
   Genes: NC_004307_2_1599
   KEGG R06366; MetaNetX MNXR110183

23. FACOAL140(ISO), EC 6.2.1.2, 6.2.1.3
   ATP + CoA + fa1 -> AMP + PPi + fa1coa  (cytosol)
   Genes: NC_004307_2_1766 or NC_004307_2_361 or NC_004307_2_545 or NC_004307_2_988

24. FACOAL150(anteiso), EC 6.2.1.2, 6.2.1.3
   ATP + CoA + fa4 -> AMP + PPi + fa4coa  (cytosol)
   Genes: NC_004307_2_1766 or NC_004307_2_361 or NC_004307_2_545 or NC_004307_2_988

25. FACOAL150(ISO), EC 6.2.1.2, 6.2.1.3
   ATP + CoA + fa3 -> AMP + PPi + fa3coa  (cytosol)
   Genes: NC_004307_2_1766 or NC_004307_2_361 or NC_004307_2_545 or NC_004307_2_988

26. FACOAL160(ISO), EC 6.2.1.2, 6.2.1.3
   ATP + CoA + fa6 -> AMP + PPi + fa6coa  (cytosol)
   Genes: NC_004307_2_1766 or NC_004307_2_361 or NC_004307_2_545 or NC_004307_2_988

27. FACOAL170(anteiso), EC 6.2.1.2, 6.2.1.3
   ATP + CoA + fa12 -> AMP + PPi + fa12coa  (cytosol)
   Genes: NC_004307_2_1766 or NC_004307_2_361 or NC_004307_2_545 or NC_004307_2_988

28. FACOAL170(ISO), EC 6.2.1.2, 6.2.1.3
   ATP + CoA + fa11 -> AMP + PPi + fa11coa  (cytosol)
   Genes: NC_004307_2_1766 or NC_004307_2_361 or NC_004307_2_545 or NC_004307_2_988

29. acyl-coenzyme A ligase, EC 6.2.1.2, 6.2.1.3
   ATP + CoA + Myristic acid -> H+ + AMP + PPi + Myristoyl-CoA  (cytosol)
   Genes: NC_004307_2_1766 or NC_004307_2_361 or NC_004307_2_545 or NC_004307_2_988

30. fatty-acid-CoA ligase (decanoate transport via vectoral Co-A coupling), EC 6.2.1.2, 6.2.1.3
   ATP [cytosol] + CoA [cytosol] + H+ [extracellular space] + Decanoate [extracellular space] -> 2 H+ [cytosol] + AMP [cytosol] + PPi [cytosol] + Decanoyl-CoA [cytosol]
   Genes: NC_004307_2_1766 or NC_004307_2_361 or NC_004307_2_545 or NC_004307_2_988

31. fatty-acid-CoA ligase (dodecanoate transport via vectoral Co-A coupling), EC 6.2.1.2, 6.2.1.3
   ATP [cytosol] + CoA [cytosol] + H+ [extracellular space] + ddca [extracellular space] -> 2 H+ [cytosol] + AMP [cytosol] + PPi [cytosol] + Lauroyl-CoA [cytosol]
   Genes: NC_004307_2_1766 or NC_004307_2_361 or NC_004307_2_545 or NC_004307_2_988

32. fatty-acid-CoA ligase (tetradecanoate transport via vectoral Co-A coupling), EC 6.2.1.2, 6.2.1.3
   ATP [cytosol] + CoA [cytosol] + H+ [extracellular space] + Myristic acid [extracellular space] -> 2 H+ [cytosol] + AMP [cytosol] + PPi [cytosol] + Myristoyl-CoA [cytosol]
   Genes: NC_004307_2_1766 or NC_004307_2_361 or NC_004307_2_545 or NC_004307_2_988

33. fatty-acid-CoA ligase (tetradecenoate transport via vectoral Co-A coupling), EC 6.2.1.2, 6.2.1.3
   ATP [cytosol] + CoA [cytosol] + H+ [extracellular space] + tetradecenoate [extracellular space] -> H+ [cytosol] + AMP [cytosol] + PPi [cytosol] + Tetradecenoyl-CoA [cytosol]
   Genes: NC_004307_2_1766 or NC_004307_2_361 or NC_004307_2_545 or NC_004307_2_988

34. fatty-acid-CoA ligase (hexadecanoate transport via vectoral Co-A coupling), EC 6.2.1.2, 6.2.1.3
   ATP [cytosol] + CoA [cytosol] + H+ [extracellular space] + Palmitate [extracellular space] -> 2 H+ [cytosol] + AMP [cytosol] + PPi [cytosol] + Palmitoyl-CoA [cytosol]
   Genes: NC_004307_2_1766 or NC_004307_2_361 or NC_004307_2_545 or NC_004307_2_988

35. fatty-acid-CoA ligase (hexadecenoate transport via vectoral Co-A coupling), EC 6.2.1.2, 6.2.1.3
   ATP [cytosol] + CoA [cytosol] + H+ [extracellular space] + hexadecenoate [extracellular space] -> H+ [cytosol] + AMP [cytosol] + PPi [cytosol] + Hexadecenoyl-CoA [cytosol]
   Genes: NC_004307_2_1766 or NC_004307_2_361 or NC_004307_2_545 or NC_004307_2_988

36. fatty-acid-CoA ligase (octadecanoate transport via vectoral Co-A coupling), EC 6.2.1.2, 6.2.1.3
   ATP [cytosol] + CoA [cytosol] + H+ [extracellular space] + ocdca [extracellular space] -> 2 H+ [cytosol] + AMP [cytosol] + PPi [cytosol] + strcoa [cytosol]
   Genes: NC_004307_2_1766 or NC_004307_2_361 or NC_004307_2_545 or NC_004307_2_988

37. fatty-acid-CoA ligase (octadecenoate transport via vectoral Co-A coupling), EC 6.2.1.2, 6.2.1.3
   ATP [cytosol] + CoA [cytosol] + H+ [extracellular space] + octadecenoate [extracellular space] -> H+ [cytosol] + AMP [cytosol] + PPi [cytosol] + Octadecenoyl-CoA [cytosol]
   Genes: NC_004307_2_1766 or NC_004307_2_361 or NC_004307_2_545 or NC_004307_2_988

38. fatty-acid-CoA ligase (hexanoate transport via vectoral Co-A coupling), EC 6.2.1.2, 6.2.1.3
   ATP [cytosol] + CoA [cytosol] + H+ [extracellular space] + Hexanoate [extracellular space] -> 2 H+ [cytosol] + AMP [cytosol] + PPi [cytosol] + Hexanoyl-CoA [cytosol]
   Genes: NC_004307_2_1766 or NC_004307_2_361 or NC_004307_2_545 or NC_004307_2_988

39. fatty-acid-CoA ligase (octanoate transport via vectoral Co-A coupling), EC 6.2.1.2, 6.2.1.3
   ATP [cytosol] + CoA [cytosol] + H+ [extracellular space] + octanoate [extracellular space] -> 2 H+ [cytosol] + AMP [cytosol] + PPi [cytosol] + Octanoyl-CoA [cytosol]
   Genes: NC_004307_2_1766 or NC_004307_2_361 or NC_004307_2_545 or NC_004307_2_988

40. fatty-acid--CoA ligase (octadecynoate), EC 6.2.1.2, 6.2.1.3
   ATP + CoA + octadecynoate -> AMP + PPi + Octadecynoyl-CoA  (cytosol)
   Genes: NC_004307_2_1766 or NC_004307_2_361 or NC_004307_2_545 or NC_004307_2_988

41. acyl-coenzyme A ligase, EC 6.2.1.2, 6.2.1.3
   ATP + CoA + ocdca -> H+ + AMP + PPi + strcoa  (cytosol)
   Genes: NC_004307_2_1766 or NC_004307_2_361 or NC_004307_2_545 or NC_004307_2_988
   MetaNetX MNXR99164

42. acyl-coenzyme A ligase, EC 6.2.1.2, 6.2.1.3
   ATP + CoA + ddca -> H+ + AMP + PPi + Lauroyl-CoA  (cytosol)
   Genes: NC_004307_2_1766 or NC_004307_2_361 or NC_004307_2_545 or NC_004307_2_988
   MetaNetX MNXR120051

43. fatty-acid--CoA ligase (decanoate), peroxisomal, EC 6.2.1.2, 6.2.1.3
   ATP + CoA + Decanoate -> H+ + AMP + PPi + Decanoyl-CoA  (cytosol)
   Genes: NC_004307_2_1766 or NC_004307_2_361 or NC_004307_2_545 or NC_004307_2_988
   MetaNetX MNXR118203

44. 1-octanal dehydrogenase (NAD+), EC 1.2.1.3
   H2O + NAD + octanal <-> 2 H+ + NADH + octanoate  (cytosol)
   Genes: NC_004307_2_1599
   MetaNetX MNXR95760

45. octanoyl-CoA ligase, EC 6.2.1.2, 6.2.1.3
   ATP + CoA + octanoate -> H+ + AMP + PPi + Octanoyl-CoA  (cytosol)
   Genes: NC_004307_2_1766 or NC_004307_2_361 or NC_004307_2_545 or NC_004307_2_988
   MetaNetX MNXR99205

46. fatty aldehyde dehydrogenase, EC 1.2.1.3
   H2O + NAD + 1-Octanal <-> 2 H+ + NADH + octanoate  (cytosol)
   Genes: NC_004307_2_1599

47. fatty-acid--CoA ligase (Iso-C16:1), EC 6.2.1.2, 6.2.1.3
   ATP + CoA + Fatty acid (Iso-C16:1) <-> H+ + AMP + PPi + Iso-C16:1 CoA  (cytosol)
   Genes: NC_004307_2_1766 or NC_004307_2_361 or NC_004307_2_545 or NC_004307_2_988

48. fatty-acid--CoA ligase (anteiso-C17:1), EC 6.2.1.2, 6.2.1.3
   ATP + CoA + Fatty acid (Anteiso-C17:1) <-> H+ + AMP + PPi + Anteiso-C17:1 CoA  (cytosol)
   Genes: NC_004307_2_1766 or NC_004307_2_361 or NC_004307_2_545 or NC_004307_2_988

49. fatty-acid--CoA ligase (Iso-C17:1), EC 6.2.1.2, 6.2.1.3
   ATP + CoA + Fatty acid (Iso-C17:1) <-> H+ + AMP + PPi + Iso-C17:1 CoA  (cytosol)
   Genes: NC_004307_2_1766 or NC_004307_2_361 or NC_004307_2_545 or NC_004307_2_988

50. fatty-acid--CoA ligase (Iso-C14:0), EC 6.2.1.2, 6.2.1.3
   ATP + CoA + fa1 -> AMP + PPi + Iso-C14:0 CoA  (cytosol)
   Genes: NC_004307_2_1766 or NC_004307_2_361 or NC_004307_2_545 or NC_004307_2_988

51. fatty-acid--CoA ligase (anteiso-C15:0), EC 6.2.1.2, 6.2.1.3
   ATP + CoA + fa4 -> AMP + PPi + Anteiso-C15:0 CoA  (cytosol)
   Genes: NC_004307_2_1766 or NC_004307_2_361 or NC_004307_2_545 or NC_004307_2_988

52. fatty-acid--CoA ligase (Iso-C15:0), EC 6.2.1.2, 6.2.1.3
   ATP + CoA + fa3 -> AMP + PPi + Iso-C15:0 CoA  (cytosol)
   Genes: NC_004307_2_1766 or NC_004307_2_361 or NC_004307_2_545 or NC_004307_2_988

53. fatty-acid--CoA ligase (Iso-C16:0), EC 6.2.1.2, 6.2.1.3
   ATP + CoA + fa6 -> AMP + PPi + Iso-C16:0 CoA  (cytosol)
   Genes: NC_004307_2_1766 or NC_004307_2_361 or NC_004307_2_545 or NC_004307_2_988

54. fatty-acid--CoA ligase (Iso-C17:0), EC 6.2.1.2, 6.2.1.3
   ATP + CoA + fa11 -> AMP + PPi + Iso-C17:0 CoA  (cytosol)
   Genes: NC_004307_2_1766 or NC_004307_2_361 or NC_004307_2_545 or NC_004307_2_988

55. octanal dehydrogenase, EC 1.2.1.3
   H2O + NAD + 1-Octanal -> 2 H+ + NADH + octanoate  (cytosol)
   Genes: NC_004307_2_1599
   MetaNetX MNXR95760

56. acyl coa transferase (c18:1(c9)), EC 6.2.1.2, 6.2.1.3
   ATP + CoA + Oleate -> H+ + AMP + PPi + cis-octadec-9-enoyl-coa  (cytosol)
   Genes: NC_004307_2_1766 or NC_004307_2_361 or NC_004307_2_545 or NC_004307_2_988
   MetaNetX MNXR122919

57. aldehyde dehydrogenase, putative / antiquitin, putative, EC 1.2.1.3
   H2O + NADP + Acetaldehyde -> 2 H+ + NADPH + Acetate  (cytosol)
   Genes: NC_004307_2_1599

58. 3-Butyn-1-al:NAD+ oxidoreductase, EC 1.2.1.3
   H2O + NAD + 3-Butyn-1-al <-> 2 H+ + NADH + 3-Butynoate  (cytosol)
   Genes: NC_004307_2_1599

59. ALDEHYDE DEHYDROGENASE, EC 1.2.1.3
   H2O + NAD + 2-Oxopropanal -> Pyruvate + 2 H+ + NADH  (cytosol)
   Genes: NC_004307_2_1599

Genes: NC_004307_2_1599, NC_004307_2_1766, NC_004307_2_361, NC_004307_2_545, NC_004307_2_988

Subsystem: octane oxidation